A KEGG organism pathway
Organism: Methanococcus maripaludis KA1 (Prokaryotes > Archaea > Methanobacteriota > Methanococcus) (part 1 of 4)
Derived from the reference map by orthology, which does not show that the pathway is active here.

Reaction sequence 1:
1) 2-Oxoglutarate + Acetyl-CoA <=> (R)-2-Hydroxybutane-1,2,4-tricarboxylate. Acetyl-CoA + H2O + 2-Oxoglutarate <=> (R)-2-Hydroxybutane-1,2,4-tricarboxylate + CoA (R00271, EC 2.3.3.14). Catalysed by methanogen homocitrate synthase: cimA (MMKA1_01580).
2) (R)-2-Hydroxybutane-1,2,4-tricarboxylate <=> (Z)-But-1-ene-1,2,4-tricarboxylate. (R)-2-Hydroxybutane-1,2,4-tricarboxylate <=> (Z)-But-1-ene-1,2,4-tricarboxylate + H2O (R03444, EC 4.2.1.114). Catalysed by methanogen homoaconitase large subunit: leuD (MMKA1_17030); methanogen homoaconitase small subunit: leuD (MMKA1_04000).
3) (Z)-But-1-ene-1,2,4-tricarboxylate <=> Homoisocitrate. Homoisocitrate <=> (Z)-But-1-ene-1,2,4-tricarboxylate + H2O (R04371, EC 4.2.1.114). Catalysed by methanogen homoaconitase large subunit: leuD; methanogen homoaconitase small subunit: leuD.
  Alternative to steps 2-3: (R)-2-Hydroxybutane-1,2,4-tricarboxylate <=> Homoisocitrate (R09720, EC 4.2.1.114). Catalysed by methanogen homoaconitase large subunit: leuD; methanogen homoaconitase small subunit: leuD.
4) Homoisocitrate <=> 2-Oxoadipate. Homoisocitrate + NAD+ <=> 2-Oxoadipate + CO2 + NADH + H+ (R01934, EC 1.1.1.87). Catalysed by methanogen homoisocitrate dehydrogenase: aksF (MMKA1_09750).
5) 2-Oxoadipate + Acetyl-CoA <=> (R)-(Homo)2-citrate. 2-Oxoadipate + Acetyl-CoA + H2O <=> (R)-(Homo)2-citrate + CoA (R08331, EC 2.3.3.-). Catalysed by methanogen homocitrate synthase: cimA.
6) (R)-(Homo)2-citrate <=> cis-(Homo)2-aconitate. (R)-(Homo)2-citrate <=> cis-(Homo)2-aconitate + H2O (R10392, EC 4.2.1.114). Catalysed by methanogen homoaconitase large subunit: leuD; methanogen homoaconitase small subunit: leuD.
7) cis-(Homo)2-aconitate <=> (-)-threo-Iso(homo)2-citrate. cis-(Homo)2-aconitate + H2O <=> (-)-threo-Iso(homo)2-citrate (R10393, EC 4.2.1.114). Catalysed by methanogen homoaconitase large subunit: leuD; methanogen homoaconitase small subunit: leuD.
  Alternative to steps 6-7: (R)-(Homo)2-citrate <=> (-)-threo-Iso(homo)2-citrate (R10391, EC 4.2.1.114). Catalysed by methanogen homoaconitase large subunit: leuD; methanogen homoaconitase small subunit: leuD.
8) (-)-threo-Iso(homo)2-citrate <=> 2-Oxopimelate. (-)-threo-Iso(homo)2-citrate + NAD+ <=> 2-Oxopimelate + CO2 + NADH + H+ (R08214, EC 1.1.1.-). Catalysed by methanogen homoisocitrate dehydrogenase: aksF.
9) 2-Oxopimelate + Acetyl-CoA <=> (R)-(Homo)3-citrate. 2-Oxopimelate + Acetyl-CoA + H2O <=> (R)-(Homo)3-citrate + CoA (R08332, EC 2.3.3.-). Catalysed by methanogen homocitrate synthase: cimA.
10) (R)-(Homo)3-citrate <=> cis-(Homo)3-aconitate. (R)-(Homo)3-citrate <=> cis-(Homo)3-aconitate + H2O (R10395, EC 4.2.1.114). Catalysed by methanogen homoaconitase large subunit: leuD; methanogen homoaconitase small subunit: leuD.
11) cis-(Homo)3-aconitate <=> (-)-threo-Iso(homo)3-citrate. cis-(Homo)3-aconitate + H2O <=> (-)-threo-Iso(homo)3-citrate (R10396, EC 4.2.1.114). Catalysed by methanogen homoaconitase large subunit: leuD; methanogen homoaconitase small subunit: leuD.
  Alternative to steps 10-11: (R)-(Homo)3-citrate <=> (-)-threo-Iso(homo)3-citrate (R10394, EC 4.2.1.114). Catalysed by methanogen homoaconitase large subunit: leuD; methanogen homoaconitase small subunit: leuD.
12) (-)-threo-Iso(homo)3-citrate <=> 2-Oxosuberate. (-)-threo-Iso(homo)3-citrate + NAD+ <=> 2-Oxosuberate + CO2 + NADH + H+ (R08215, EC 1.1.1.-). Catalysed by methanogen homoisocitrate dehydrogenase: aksF.

Reaction sequence 2:
1) Uroporphyrinogen III <=> Precorrin 2. 2 S-Adenosyl-L-methionine + Uroporphyrinogen III <=> 2 S-Adenosyl-L-homocysteine + Precorrin 2 (R03194, EC 2.1.1.107). Catalysed by uroporphyrin-III C-methyltransferase: cobA (MMKA1_11220).
2) Precorrin 2 <=> Sirohydrochlorin. Precorrin 2 + NAD+ <=> Sirohydrochlorin + NADH + H+ (R03947, EC 1.3.1.76). Catalysed by precorrin-2 dehydrogenase: MMKA1_00940.
3) Sirohydrochlorin <=> Cobalt-sirohydrochlorin. Sirohydrochlorin + Cobalt ion <=> Cobalt-sirohydrochlorin + 2 H+ (R05807, EC 4.99.1.3). Catalysed by sirohydrochlorin cobalto/nickelchelatase: cbiX (MMKA1_01690).
4) Cobalt-sirohydrochlorin <=> Cobalt-factor III. Cobalt-sirohydrochlorin + S-Adenosyl-L-methionine <=> Cobalt-factor III + S-Adenosyl-L-homocysteine (R05808, EC 2.1.1.151). Catalysed by precorrin-2/cobalt-factor-2 C20-methyltransferase: cbiL (MMKA1_03270).
5) Cobalt-factor III <=> Cobalt-precorrin 4. S-Adenosyl-L-methionine + Cobalt-factor III + Reduced acceptor <=> S-Adenosyl-L-homocysteine + Cobalt-precorrin 4 + Acceptor (R11580, EC 2.1.1.272). Catalysed by precorrin-3B C17-methyltransferase / cobalt-factor III methyltransferase: cbiH (MMKA1_10520).
6) Cobalt-precorrin 4 <=> Cobalt-precorrin 5A. Cobalt-precorrin 4 + S-Adenosyl-L-methionine <=> Cobalt-precorrin 5A + S-Adenosyl-L-homocysteine (R05810, EC 2.1.1.271). Catalysed by precorrin-4/cobalt-precorrin-4 C11-methyltransferase: cbiF (MMKA1_18940).
7) Cobalt-precorrin 5A <=> Cobalt-precorrin 5B. Cobalt-precorrin 5A + H2O <=> Cobalt-precorrin 5B + Acetaldehyde (R07772, EC 3.7.1.12). Catalysed by cobalt-precorrin 5A hydrolase: cbiG (MMKA1_18210).
8) Cobalt-precorrin 5B <=> Cobalt-precorrin 6. Cobalt-precorrin 5B + S-Adenosyl-L-methionine <=> Cobalt-precorrin 6 + S-Adenosyl-L-homocysteine (R07773, EC 2.1.1.195). Catalysed by cobalt-precorrin-5B (C1)-methyltransferase: cbiD (MMKA1_13780).
9) Cobalt-precorrin 6 <=> Cobalt-dihydro-precorrin 6. Cobalt-precorrin 6 + NADH + H+ <=> Cobalt-dihydro-precorrin 6 + NAD+ (R05812, EC 1.3.1.106). Catalysed by precorrin-6A/cobalt-precorrin-6A reductase: cbiJ (MMKA1_06480).
10) Cobalt-dihydro-precorrin 6 <=> Cobalt-precorrin 7. Cobalt-dihydro-precorrin 6 + S-Adenosyl-L-methionine <=> Cobalt-precorrin 7 + S-Adenosyl-L-homocysteine + CO2 (R07774, EC 2.1.1.196). Catalysed by cobalt-precorrin-6B (C15)-methyltransferase: cbiT (MMKA1_13960).
11) Cobalt-precorrin 7 <=> Cobalt-precorrin 8. Cobalt-precorrin 7 + S-Adenosyl-L-methionine <=> Cobalt-precorrin 8 + S-Adenosyl-L-homocysteine (R07775, EC 2.1.1.289). Catalysed by cobalt-precorrin-7 (C5)-methyltransferase: cbiE (MMKA1_14020).
12) Cobalt-precorrin 8 <=> Cobyrinate (R05814, EC 5.4.99.60). Catalysed by precorrin-8X/cobalt-precorrin-8 methylmutase: cbiC (MMKA1_03380).
13) Cobyrinate <=> Cob(II)yrinate a,c diamide. Cobyrinate + 2 L-Glutamine + 2 ATP + 2 H2O <=> Cob(II)yrinate a,c diamide + 2 L-Glutamate + 2 ADP + 2 Orthophosphate (R05815, EC 6.3.5.11). Catalysed by cobyrinic acid a,c-diamide synthase: MMKA1_17010.

Reaction sequence 3:
1) alpha-D-Glucose <=> alpha-D-Glucose 6-phosphate. alpha-D-Glucose + ADP <=> alpha-D-Glucose 6-phosphate + AMP (R09085, EC 2.7.1.147). Catalysed by ADP-dependent phosphofructokinase/glucokinase: pfkC (MMKA1_15210).
2) alpha-D-Glucose 6-phosphate <=> D-Fructose 6-phosphate (R13199, EC 5.3.1.9). Catalysed by glucose-6-phosphate isomerase: pgi (MMKA1_15200).
3) D-Fructose 6-phosphate <=> D-Fructose 1,6-bisphosphate. ADP + D-Fructose 6-phosphate <=> AMP + D-Fructose 1,6-bisphosphate (R05805, EC 2.7.1.146). Catalysed by ADP-dependent phosphofructokinase/glucokinase: pfkC.
4) D-Fructose 1,6-bisphosphate <=> Glycerone phosphate + D-Glyceraldehyde 3-phosphate (R01068, EC 4.1.2.13). Catalysed by fructose 1,6-bisphosphate aldolase/phosphatase: fbpA (MMKA1_03240); fructose-bisphosphate aldolase / 6-deoxy-5-ketofructose 1-phosphate synthase: fba (MMKA1_03000); fructose-bisphosphate aldolase / 2-amino-3,7-dideoxy-D-threo-hept-6-ulosonate synthase: MMKA1_07380.
5) Glycerone phosphate <=> D-Glyceraldehyde 3-phosphate. D-Glyceraldehyde 3-phosphate <=> Glycerone phosphate (R01015, EC 5.3.1.1). Catalysed by triosephosphate isomerase (TIM): tpiA (MMKA1_07390).
6) D-Glyceraldehyde 3-phosphate <=> 3-Phospho-D-glyceroyl phosphate. D-Glyceraldehyde 3-phosphate + Orthophosphate + NAD+ <=> 3-Phospho-D-glyceroyl phosphate + NADH + H+ (R01061, EC 1.2.1.59). Catalysed by glyceraldehyde-3-phosphate dehydrogenase (NAD(P)+) (phosphorylating): gap (MMKA1_03330). Alternatively: D-Glyceraldehyde 3-phosphate + Orthophosphate + NADP+ <=> 3-Phospho-D-glyceroyl phosphate + NADPH + H+ (R01063, EC 1.2.1.59). Catalysed by glyceraldehyde-3-phosphate dehydrogenase (NAD(P)+) (phosphorylating): gap.
7) 3-Phospho-D-glyceroyl phosphate <=> 3-Phospho-D-glycerate. ATP + 3-Phospho-D-glycerate <=> ADP + 3-Phospho-D-glyceroyl phosphate (R01512, EC 2.7.2.3). Catalysed by phosphoglycerate kinase: pgk (MMKA1_17610).
  Alternative to steps 6-7: D-Glyceraldehyde 3-phosphate <=> 3-Phospho-D-glycerate. D-Glyceraldehyde 3-phosphate + H2O + 2 Oxidized ferredoxin <=> 3-Phospho-D-glycerate + 2 H+ + 2 Reduced ferredoxin (R07159, EC 1.2.7.6). Catalysed by glyceraldehyde-3-phosphate dehydrogenase (ferredoxin): gor (MMKA1_10440).
8) 3-Phospho-D-glycerate <=> 2-Phospho-D-glycerate. 2-Phospho-D-glycerate <=> 3-Phospho-D-glycerate (R01518, EC 5.4.2.12). Catalysed by 2,3-bisphosphoglycerate-independent phosphoglycerate mutase: apgM (MMKA1_01170), MMKA1_06470, apgM (MMKA1_16630).
9) 2-Phospho-D-glycerate <=> Phosphoenolpyruvate. 2-Phospho-D-glycerate <=> Phosphoenolpyruvate + H2O (R00658, EC 4.2.1.11). Catalysed by enolase 1/2/3: eno (MMKA1_04150).
10) Phosphoenolpyruvate <=> Pyruvate. ATP + Pyruvate <=> ADP + Phosphoenolpyruvate (R00200, EC 2.7.1.40). Catalysed by pyruvate kinase: pyk (MMKA1_18360).

Reaction sequence 4:
1) CO2 <=> Formylmethanofuran. Formylmethanofuran + 2 Oxidized ferredoxin + H2O <=> Methanofuran + 2 Reduced ferredoxin + CO2 + 2 H+ (R03015, EC 1.2.7.12). Catalysed by formylmethanofuran dehydrogenase subunit A: fmdA (MMKA1_05540), fwdA (MMKA1_10870), fwdA (MMKA1_14740); formylmethanofuran dehydrogenase subunit B: fmdB (MMKA1_05560), fmdB (MMKA1_05570), fwdB (MMKA1_09110), fwdB (MMKA1_10940), fwdB (MMKA1_10950), fwdB (MMKA1_19250); formylmethanofuran dehydrogenase subunit C: fmdC (MMKA1_05550), fwdC (MMKA1_10880), fwdC (MMKA1_14750); formylmethanofuran dehydrogenase subunit D: fwdD (MMKA1_10960), fwdD (MMKA1_14730); 4Fe-4S ferredoxin: fwdE (MMKA1_11000), fwdE (MMKA1_14700); 4Fe-4S ferredoxin: fwdF (MMKA1_10890), fwdF (MMKA1_11060), fwdF (MMKA1_14710); 4Fe-4S ferredoxin: fwdG (MMKA1_10900), fwdG (MMKA1_14720); formylmethanofuran dehydrogenase subunit E: fmdE (MMKA1_02060), fmdE (MMKA1_05530), MMKA1_10800, MMKA1_11210.
2) Formylmethanofuran <=> 5-Formyl-5,6,7,8-tetrahydromethanopterin. Formylmethanofuran + 5,6,7,8-Tetrahydromethanopterin <=> Methanofuran + 5-Formyl-5,6,7,8-tetrahydromethanopterin (R03390, EC 2.3.1.101). Catalysed by formylmethanofuran--tetrahydromethanopterin N-formyltransferase: ftr (MMKA1_18400).
3) 5-Formyl-5,6,7,8-tetrahydromethanopterin <=> 5,10-Methenyltetrahydromethanopterin. 5,10-Methenyltetrahydromethanopterin + H2O <=> 5-Formyl-5,6,7,8-tetrahydromethanopterin + H+ (R03464, EC 3.5.4.27). Catalysed by methenyltetrahydromethanopterin cyclohydrolase: mch (MMKA1_13660).
4) 5,10-Methenyltetrahydromethanopterin <=> 5,10-Methylenetetrahydromethanopterin. 5,10-Methylenetetrahydromethanopterin + Coenzyme F420 + H+ <=> 5,10-Methenyltetrahydromethanopterin + Reduced coenzyme F420 (R04456, EC 1.5.98.1). Catalysed by methylenetetrahydromethanopterin dehydrogenase: mtd (MMKA1_03910). Alternatively: 5,10-Methenyltetrahydromethanopterin + Hydrogen <=> 5,10-Methylenetetrahydromethanopterin + H+ (R04455, EC 1.12.98.2). Catalysed by 5,10-methenyltetrahydromethanopterin hydrogenase: hmd (MMKA1_01320).
5) 5,10-Methylenetetrahydromethanopterin <=> 5-Methyl-5,6,7,8-tetrahydromethanopterin. 5,10-Methylenetetrahydromethanopterin + Reduced coenzyme F420 <=> 5-Methyl-5,6,7,8-tetrahydromethanopterin + Coenzyme F420 (R04464, EC 1.5.98.2). Catalysed by 5,10-methylenetetrahydromethanopterin reductase: mer (MMKA1_00600).
6) 5-Methyl-5,6,7,8-tetrahydromethanopterin + Coenzyme M => 2-(Methylthio)ethanesulfonate. 5-Methyl-5,6,7,8-tetrahydromethanopterin + Coenzyme M + 2 Sodium cation(side 1) <=> 5,6,7,8-Tetrahydromethanopterin + 2-(Methylthio)ethanesulfonate + 2 Sodium cation(side 2) (R04347, EC 7.2.1.4). Catalysed by tetrahydromethanopterin S-methyltransferase subunit A: mtrA (MMKA1_17940), mtrA (MMKA1_17950); tetrahydromethanopterin S-methyltransferase subunit B: mtrB (MMKA1_17930); tetrahydromethanopterin S-methyltransferase subunit C: mtrC (MMKA1_17920); tetrahydromethanopterin S-methyltransferase subunit D: mtrD (MMKA1_17910); tetrahydromethanopterin S-methyltransferase subunit E: mtrE (MMKA1_17900); tetrahydromethanopterin S-methyltransferase subunit G: mtrG (MMKA1_17960); tetrahydromethanopterin S-methyltransferase subunit H: mtrH (MMKA1_17970).
7) 2-(Methylthio)ethanesulfonate + Coenzyme B <=> Methane + Coenzyme M 7-mercaptoheptanoylthreonine-phosphate heterodisulfide. Coenzyme B + 2-(Methylthio)ethanesulfonate <=> Coenzyme M 7-mercaptoheptanoylthreonine-phosphate heterodisulfide + Methane (R04541, EC 2.8.4.1). Catalysed by methyl-coenzyme M reductase alpha subunit: mcrA (MMKA1_17890); methyl-coenzyme M reductase beta subunit: mcrB (MMKA1_17850); methyl-coenzyme M reductase gamma subunit: mcrG (MMKA1_17880).
8) Coenzyme M 7-mercaptoheptanoylthreonine-phosphate heterodisulfide <=> Coenzyme B + Coenzyme M. Coenzyme B + Coenzyme M + 2 Oxidized ferredoxin <=> Coenzyme M 7-mercaptoheptanoylthreonine-phosphate heterodisulfide + 2 Reduced ferredoxin + 2 H+ (R11931, EC 1.8.7.3). Catalysed by heterodisulfide reductase subunit A2: hdrA (MMKA1_09100), hdrA (MMKA1_19310); heterodisulfide reductase subunit B2: hdrB (MMKA1_12180), hdrB (MMKA1_13330); heterodisulfide reductase subunit C2: hdrC (MMKA1_12190), hdrC (MMKA1_13320). Alternatively: Coenzyme B + Coenzyme M + 2 Coenzyme F420 + 2 Reduced ferredoxin + 2 H+ <=> Coenzyme M 7-mercaptoheptanoylthreonine-phosphate heterodisulfide + 2 Reduced coenzyme F420 + 2 Oxidized ferredoxin (R11928, EC 1.8.98.4). Catalysed by heterodisulfide reductase subunit A2: hdrA; heterodisulfide reductase subunit B2: hdrB; heterodisulfide reductase subunit C2: hdrC. Alternatively: Coenzyme B + Coenzyme M + 2 Reduced ferredoxin + 2 H+ <=> Coenzyme M 7-mercaptoheptanoylthreonine-phosphate heterodisulfide + 2 Oxidized ferredoxin + 2 Hydrogen (R11943, EC 1.8.98.5). Catalysed by heterodisulfide reductase subunit A2: hdrA; heterodisulfide reductase subunit B2: hdrB; heterodisulfide reductase subunit C2: hdrC; F420-non-reducing hydrogenase large subunit: vhcA (MMKA1_09080), vhuA (MMKA1_19280); F420-non-reducing hydrogenase iron-sulfur subunit: vhcD (MMKA1_09060), vhuD (MMKA1_19300); F420-non-reducing hydrogenase small subunit: vhcG (MMKA1_09070), vhuG (MMKA1_19290). Alternatively: Coenzyme B + Coenzyme M + 2 Reduced ferredoxin + 2 CO2 + 2 H+ <=> Coenzyme M 7-mercaptoheptanoylthreonine-phosphate heterodisulfide + 2 Oxidized ferredoxin + 2 Formate (R11944, EC 1.8.98.6). Catalysed by formate dehydrogenase (coenzyme F420) beta subunit: fdhB (MMKA1_01440), fdhB (MMKA1_15220); heterodisulfide reductase subunit A2: hdrA; heterodisulfide reductase subunit B2: hdrB; heterodisulfide reductase subunit C2: hdrC; F420-non-reducing hydrogenase iron-sulfur subunit: vhcD, vhuD; formate dehydrogenase (coenzyme F420) alpha subunit: fdhA (MMKA1_01430), fdhA (MMKA1_15230).

Reaction sequence 5:
1) Pyruvate <=> (S)-2-Acetolactate. (S)-2-Acetolactate + CO2 <=> 2 Pyruvate (R00226, EC 2.2.1.6). Catalysed by acetolactate synthase I/II/III large subunit: MMKA1_01470, ilvB (MMKA1_07010); acetolactate synthase I/III small subunit: ilvN (MMKA1_07020).
2) (S)-2-Acetolactate <=> 3-Hydroxy-3-methyl-2-oxobutanoic acid (R05071, EC 1.1.1.86). Catalysed by ketol-acid reductoisomerase: ilvC (MMKA1_07050).
3) 3-Hydroxy-3-methyl-2-oxobutanoic acid => (R)-2,3-Dihydroxy-3-methylbutanoate. (R)-2,3-Dihydroxy-3-methylbutanoate + NADP+ <=> 3-Hydroxy-3-methyl-2-oxobutanoic acid + NADPH + H+ (R04440, EC 1.1.1.86). Catalysed by ketol-acid reductoisomerase: ilvC.
  Alternative to steps 2-3: (S)-2-Acetolactate => (R)-2,3-Dihydroxy-3-methylbutanoate. (R)-2,3-Dihydroxy-3-methylbutanoate + NADP+ <=> (S)-2-Acetolactate + NADPH + H+ (R04439, EC 1.1.1.86). Catalysed by ketol-acid reductoisomerase: ilvC.
4) (R)-2,3-Dihydroxy-3-methylbutanoate <=> 3-Methyl-2-oxobutanoic acid. (R)-2,3-Dihydroxy-3-methylbutanoate <=> 3-Methyl-2-oxobutanoic acid + H2O (R04441, EC 4.2.1.9). Catalysed by dihydroxy-acid dehydratase: ilvD (MMKA1_03250).
5) 3-Methyl-2-oxobutanoic acid <=> L-Valine. L-Valine + 2-Oxoglutarate <=> 3-Methyl-2-oxobutanoic acid + L-Glutamate (R01214, EC 2.6.1.42). Catalysed by branched-chain amino acid aminotransferase: ilvE (MMKA1_01370).
6) New starting compound: 2-Oxobutanoate <=> (S)-2-Aceto-2-hydroxybutanoate. Pyruvate + 2-Oxobutanoate <=> (S)-2-Aceto-2-hydroxybutanoate + CO2 (R08648, EC 2.2.1.6). Catalysed by acetolactate synthase I/II/III large subunit: MMKA1_01470, ilvB; acetolactate synthase I/III small subunit: ilvN.
7) (S)-2-Aceto-2-hydroxybutanoate <=> (R)-3-Hydroxy-3-methyl-2-oxopentanoate (R05069, EC 1.1.1.86). Catalysed by ketol-acid reductoisomerase: ilvC.
8) (R)-3-Hydroxy-3-methyl-2-oxopentanoate => (R)-2,3-Dihydroxy-3-methylpentanoate. (R)-2,3-Dihydroxy-3-methylpentanoate + NADP+ <=> (R)-3-Hydroxy-3-methyl-2-oxopentanoate + NADPH + H+ (R05068, EC 1.1.1.86). Catalysed by ketol-acid reductoisomerase: ilvC.
9) (R)-2,3-Dihydroxy-3-methylpentanoate <=> (S)-3-Methyl-2-oxopentanoic acid. (R)-2,3-Dihydroxy-3-methylpentanoate <=> (S)-3-Methyl-2-oxopentanoic acid + H2O (R05070, EC 4.2.1.9). Catalysed by dihydroxy-acid dehydratase: ilvD.
10) (S)-3-Methyl-2-oxopentanoic acid <=> L-Isoleucine. L-Isoleucine + 2-Oxoglutarate <=> (S)-3-Methyl-2-oxopentanoic acid + L-Glutamate (R02199, EC 2.6.1.42). Catalysed by branched-chain amino acid aminotransferase: ilvE.

Reaction sequence 6:
1) L-Aspartate <=> 4-Phospho-L-aspartate. ATP + L-Aspartate <=> ADP + 4-Phospho-L-aspartate (R00480, EC 2.7.2.4). Catalysed by aspartate kinase: MMKA1_11770.
2) 4-Phospho-L-aspartate <=> L-Aspartate 4-semialdehyde. L-Aspartate 4-semialdehyde + Orthophosphate + NADP+ <=> 4-Phospho-L-aspartate + NADPH + H+ (R02291, EC 1.2.1.11). Catalysed by aspartate-semialdehyde dehydrogenase: asd (MMKA1_16150).
3) L-Aspartate 4-semialdehyde <=> (2S,4S)-4-Hydroxy-2,3,4,5-tetrahydrodipicolinate. L-Aspartate 4-semialdehyde + Pyruvate <=> (2S,4S)-4-Hydroxy-2,3,4,5-tetrahydrodipicolinate + H2O (R10147, EC 4.3.3.7). Catalysed by 4-hydroxy-tetrahydrodipicolinate synthase: dapA (MMKA1_06240).
4) (2S,4S)-4-Hydroxy-2,3,4,5-tetrahydrodipicolinate <=> 2,3,4,5-Tetrahydrodipicolinate. 2,3,4,5-Tetrahydrodipicolinate + NAD+ + H2O <=> (2S,4S)-4-Hydroxy-2,3,4,5-tetrahydrodipicolinate + NADH + H+ (R04198, EC 1.17.1.8). Catalysed by 4-hydroxy-tetrahydrodipicolinate reductase: dapB (MMKA1_10210). Alternatively: 2,3,4,5-Tetrahydrodipicolinate + NADP+ + H2O <=> (2S,4S)-4-Hydroxy-2,3,4,5-tetrahydrodipicolinate + NADPH + H+ (R04199, EC 1.17.1.8). Catalysed by 4-hydroxy-tetrahydrodipicolinate reductase: dapB.
5) 2,3,4,5-Tetrahydrodipicolinate <=> LL-2,6-Diaminoheptanedioate. LL-2,6-Diaminoheptanedioate + 2-Oxoglutarate <=> 2,3,4,5-Tetrahydrodipicolinate + L-Glutamate + H2O (R07613, EC 2.6.1.83). Catalysed by LL-diaminopimelate aminotransferase: MMKA1_17560.
6) LL-2,6-Diaminoheptanedioate <=> meso-2,6-Diaminoheptanedioate (R02735, EC 5.1.1.7). Catalysed by diaminopimelate epimerase: dapF (MMKA1_10150).
7) meso-2,6-Diaminoheptanedioate <=> L-Lysine. meso-2,6-Diaminoheptanedioate <=> L-Lysine + CO2 (R00451, EC 4.1.1.20). Catalysed by diaminopimelate decarboxylase: lysA (MMKA1_13750).

Reaction sequence 7 (genes listed for only part of it):
1) Acetate <=> Acetyl phosphate. Reaction R00315. No gene is listed for this step.
2) Acetyl phosphate <=> Acetyl-CoA. Reaction R00230. No gene is listed for this step.
  Alternative to steps 1-2: Acetate <=> Acetyl-CoA. ATP + Acetate + CoA <=> AMP + Diphosphate + Acetyl-CoA (R00235, EC 6.2.1.1). Catalysed by acetyl-CoA synthetase: acsA (MMKA1_01530), MMKA1_14990.
3) Acetyl-CoA <=> 5-Methyl-5,6,7,8-tetrahydromethanopterin. Acetyl-CoA + 5,6,7,8-Tetrahydromethanopterin <=> CoA + 5-Methyl-5,6,7,8-tetrahydromethanopterin + CO (R09096). Catalysed by acetyl-CoA decarbonylase/synthase, CODH/ACS complex subunit beta: cdhC (MMKA1_11390); acetyl-CoA decarbonylase/synthase, CODH/ACS complex subunit delta: cdhD (MMKA1_11370); acetyl-CoA decarbonylase/synthase, CODH/ACS complex subunit gamma: cdhE (MMKA1_11360).
4) 5-Methyl-5,6,7,8-tetrahydromethanopterin + Coenzyme M => 2-(Methylthio)ethanesulfonate. Reaction R04347 (mtrA, mtrB, mtrC, mtrD, mtrE, mtrG, mtrH), as in step 6 of reaction sequence 4.
5) 2-(Methylthio)ethanesulfonate + Coenzyme B <=> Methane + Coenzyme M 7-mercaptoheptanoylthreonine-phosphate heterodisulfide. Reaction R04541 (mcrA, mcrB, mcrG), as in step 7 of reaction sequence 4.
6) Coenzyme M 7-mercaptoheptanoylthreonine-phosphate heterodisulfide <=> Coenzyme B + Coenzyme M. Reaction R11931 (hdrA, hdrB, hdrC), as in step 8 of reaction sequence 4. Alternatively: Reaction R11928 (hdrA, hdrB, hdrC), as in step 8 of reaction sequence 4. Alternatively: Reaction R11943 (hdrA, hdrB, hdrC, vhcA, vhuA, vhcD, vhuD, vhcG, vhuG), as in step 8 of reaction sequence 4. Alternatively: Reaction R11944 (fdhB, hdrA, hdrB, hdrC, vhcD, vhuD, fdhA), as in step 8 of reaction sequence 4.

Reaction sequence 8 (genes listed for only part of it):
1) Acetyl-CoA <=> Acetoacetyl-CoA. 2 Acetyl-CoA <=> CoA + Acetoacetyl-CoA (R00238, EC 2.3.1.9). Catalysed by acetyl-CoA C-acetyltransferase: MMKA1_13870.
2) Acetoacetyl-CoA + Acetyl-CoA <=> (S)-3-Hydroxy-3-methylglutaryl-CoA. (S)-3-Hydroxy-3-methylglutaryl-CoA + CoA <=> Acetyl-CoA + H2O + Acetoacetyl-CoA (R01978, EC 2.3.3.10). Catalysed by hydroxymethylglutaryl-CoA synthase: MMKA1_13860.
3) (S)-3-Hydroxy-3-methylglutaryl-CoA <=> (R)-Mevalonate. (R)-Mevalonate + CoA + 2 NADP+ <=> (S)-3-Hydroxy-3-methylglutaryl-CoA + 2 NADPH + 2 H+ (R02082, EC 1.1.1.34). Catalysed by hydroxymethylglutaryl-CoA reductase (NADPH): hmgA (MMKA1_00920).
4) (R)-Mevalonate <=> (R)-5-Phosphomevalonate. ATP + (R)-Mevalonate <=> ADP + (R)-5-Phosphomevalonate (R02245, EC 2.7.1.36). Catalysed by mevalonate kinase: mvk (MMKA1_15580).
5) (R)-5-Phosphomevalonate <=> trans-Anhydromevalonate 5-phosphate. (R)-5-Phosphomevalonate <=> trans-Anhydromevalonate 5-phosphate + H2O (R12894, EC 4.2.1.182). Catalysed by phosphomecalonate degydratase small subunit: MMKA1_09990; phosphomecalonate degydratase large subunit: MMKA1_18950.
6) trans-Anhydromevalonate 5-phosphate <=> Isopentenyl phosphate. trans-Anhydromevalonate 5-phosphate <=> Isopentenyl phosphate + CO2 (R12895, EC 4.1.1.126). Catalysed by flavin prenyltransferase: MMKA1_17810; anhydromevalonate phosphate decarboxylase: MMKA1_15130.
7) From the product of step 3: (R)-Mevalonate <=> (R)-Mevalonate 3-phosphate. Reaction R10779. No gene is listed for this step.
8) (R)-Mevalonate 3-phosphate <=> (R)-Mevalonate 3,5-bisphosphate. Reaction R10780. No gene is listed for this step.
9) (R)-Mevalonate 3,5-bisphosphate <=> Isopentenyl phosphate. Reaction R10781. No gene is listed for this step.
10) Isopentenyl phosphate <=> Isopentenyl diphosphate. ATP + Isopentenyl phosphate <=> ADP + Isopentenyl diphosphate (R10093, EC 2.7.4.26). Catalysed by isopentenyl phosphate kinase: MMKA1_18770.
11) Isopentenyl diphosphate <=> Dimethylallyl diphosphate (R01123, EC 5.3.3.2). Catalysed by isopentenyl-diphosphate Delta-isomerase: fni (MMKA1_00450).

Reaction sequence 9:
1) Acetyl-CoA <=> Pyruvate. 2 Reduced ferredoxin + Acetyl-CoA + CO2 + 2 H+ <=> 2 Oxidized ferredoxin + Pyruvate + CoA (R01196, EC 1.2.7.1, 1.2.7.11). Catalysed by pyruvate ferredoxin oxidoreductase alpha subunit: porA (MMKA1_11150), porA (MMKA1_17290); pyruvate ferredoxin oxidoreductase beta subunit: porB (MMKA1_11140), porB (MMKA1_17280); pyruvate ferredoxin oxidoreductase delta subunit: porD (MMKA1_11160), MMKA1_15340, porC (MMKA1_17300); pyruvate ferredoxin oxidoreductase gamma subunit: porC (MMKA1_11170), porD (MMKA1_17310); 2-oxoglutarate/2-oxoacid ferredoxin oxidoreductase subunit alpha: MMKA1_00030, korA (MMKA1_03130), MMKA1_11040; 2-oxoglutarate/2-oxoacid ferredoxin oxidoreductase subunit beta: korB (MMKA1_03120), MMKA1_11030, MMKA1_15390.
2) Pyruvate <=> Oxaloacetate. ATP + Pyruvate + HCO3- <=> ADP + Orthophosphate + Oxaloacetate (R00344, EC 6.4.1.1). Catalysed by pyruvate carboxylase subunit A: pycA (MMKA1_03490); pyruvate carboxylase subunit B: pycB (MMKA1_03480).
3) Oxaloacetate <=> (S)-Malate. (S)-Malate + NAD+ <=> Oxaloacetate + NADH + H+ (R00342, EC 1.1.1.37). Catalysed by malate dehydrogenase: mdh (MMKA1_06960).
4) (S)-Malate <=> Fumarate. (S)-Malate <=> Fumarate + H2O (R01082, EC 4.2.1.2). Catalysed by fumarate hydratase subunit alpha: ttdA (MMKA1_01350); fumarate hydratase subunit beta: ttdB (MMKA1_17760).
5) Fumarate <=> Succinate. Fumarate + Coenzyme M + Coenzyme B <=> Succinate + Coenzyme M 7-mercaptoheptanoylthreonine-phosphate heterodisulfide (R10660, EC 1.3.4.1). Catalysed by fumarate reductase (CoM/CoB) subunit A: tfrA (MMKA1_15020); fumarate reductase (CoM/CoB) subunit B: tfrB (MMKA1_12460).
6) Succinate <=> Succinyl-CoA. ATP + Succinate + CoA <=> ADP + Orthophosphate + Succinyl-CoA (R00405, EC 6.2.1.5). Catalysed by succinyl-CoA synthetase alpha subunit: sucD (MMKA1_10700); succinyl-CoA synthetase beta subunit: sucC (MMKA1_12780).
7) Succinyl-CoA <=> 2-Oxoglutarate. 2 Reduced ferredoxin + Succinyl-CoA + CO2 + 2 H+ <=> 2 Oxidized ferredoxin + 2-Oxoglutarate + CoA (R01197, EC 1.2.7.11, 1.2.7.3). Catalysed by 2-oxoglutarate/2-oxoacid ferredoxin oxidoreductase subunit alpha: MMKA1_00030, korA, MMKA1_11040; 2-oxoglutarate/2-oxoacid ferredoxin oxidoreductase subunit beta: korB, MMKA1_11030, MMKA1_15390; 2-oxoglutarate ferredoxin oxidoreductase subunit delta: MMKA1_11050, MMKA1_19210; 2-oxoglutarate ferredoxin oxidoreductase subunit gamma: MMKA1_11020, MMKA1_15380.

Reaction sequence 10:
1) Chorismate <=> Anthranilate. Chorismate + Ammonia <=> Anthranilate + Pyruvate + H2O (R00985, EC 4.1.3.27). Catalysed by anthranilate synthase component I: trpE (MMKA1_11650); anthranilate synthase component II: trpG (MMKA1_11640). Alternatively: Chorismate + L-Glutamine <=> Anthranilate + Pyruvate + L-Glutamate (R00986, EC 4.1.3.27). Catalysed by anthranilate synthase component I: trpE; anthranilate synthase component II: trpG.
2) Anthranilate <=> N-(5-Phospho-D-ribosyl)anthranilate. N-(5-Phospho-D-ribosyl)anthranilate + Diphosphate <=> Anthranilate + 5-Phospho-alpha-D-ribose 1-diphosphate (R01073, EC 2.4.2.18). Catalysed by anthranilate phosphoribosyltransferase: trpD (MMKA1_11660).
3) N-(5-Phospho-D-ribosyl)anthranilate <=> 1-(2-Carboxyphenylamino)-1-deoxy-D-ribulose 5-phosphate (R03509, EC 5.3.1.24). Catalysed by phosphoribosylanthranilate isomerase: trpF (MMKA1_11630).
4) 1-(2-Carboxyphenylamino)-1-deoxy-D-ribulose 5-phosphate <=> Indoleglycerol phosphate. 1-(2-Carboxyphenylamino)-1-deoxy-D-ribulose 5-phosphate <=> Indoleglycerol phosphate + CO2 + H2O (R03508, EC 4.1.1.48). Catalysed by indole-3-glycerol phosphate synthase: trpC (MMKA1_11670).
5) Indoleglycerol phosphate <=> L-Tryptophan. L-Serine + Indoleglycerol phosphate <=> L-Tryptophan + D-Glyceraldehyde 3-phosphate + H2O (R02722, EC 4.2.1.20). Catalysed by tryptophan synthase alpha chain: trpA (MMKA1_11610); tryptophan synthase beta chain: trpB (MMKA1_11620).

Reaction sequence 11:
1) L-Glutamine <=> Carbamoyl phosphate. 2 ATP + L-Glutamine + HCO3- + H2O <=> 2 ADP + Orthophosphate + L-Glutamate + Carbamoyl phosphate (R00575, EC 6.3.5.5). Catalysed by carbamoyl-phosphate synthase large subunit: carB (MMKA1_11120), carB (MMKA1_11730); carbamoyl-phosphate synthase small subunit: carA (MMKA1_11130), carA (MMKA1_18190).
2) Carbamoyl phosphate <=> N-Carbamoyl-L-aspartate. Carbamoyl phosphate + L-Aspartate <=> Orthophosphate + N-Carbamoyl-L-aspartate (R01397, EC 2.1.3.2). Catalysed by aspartate carbamoyltransferase catalytic subunit: pyrB (MMKA1_18910); aspartate carbamoyltransferase regulatory subunit: pyrI (MMKA1_12770).
3) N-Carbamoyl-L-aspartate <=> (S)-Dihydroorotate. (S)-Dihydroorotate + H2O <=> N-Carbamoyl-L-aspartate (R01993, EC 3.5.2.3). Catalysed by dihydroorotase: pyrC (MMKA1_11680).
4) (S)-Dihydroorotate <=> Orotate. (S)-Dihydroorotate + NAD+ <=> Orotate + H+ + NADH (R01869, EC 1.3.1.14). Catalysed by dihydroorotate dehydrogenase electron transfer subunit: MMKA1_10170; dihydroorotate dehydrogenase (NAD+) catalytic subunit: pyrD (MMKA1_04600).
5) Orotate + 5-Phospho-alpha-D-ribose 1-diphosphate <=> Orotidine 5'-phosphate. Orotidine 5'-phosphate + Diphosphate <=> Orotate + 5-Phospho-alpha-D-ribose 1-diphosphate (R01870, EC 2.4.2.10). Catalysed by orotate phosphoribosyltransferase: pyrE (MMKA1_17160).
6) Orotidine 5'-phosphate <=> UMP. Orotidine 5'-phosphate <=> UMP + CO2 (R00965, EC 4.1.1.23). Catalysed by orotidine-5'-phosphate decarboxylase: pyrF (MMKA1_06510).

Reaction sequence 12:
1) L-Aspartate <=> 4-Phospho-L-aspartate. Reaction R00480 (MMKA1_11770), as in step 1 of reaction sequence 6.
2) 4-Phospho-L-aspartate <=> L-Aspartate 4-semialdehyde. Reaction R02291 (asd), as in step 2 of reaction sequence 6.
3) L-Aspartate 4-semialdehyde <=> L-Homoserine. L-Homoserine + NAD+ <=> L-Aspartate 4-semialdehyde + NADH + H+ (R01773, EC 1.1.1.3). Catalysed by homoserine dehydrogenase: hom (MMKA1_19360). Alternatively: L-Homoserine + NADP+ <=> L-Aspartate 4-semialdehyde + NADPH + H+ (R01775, EC 1.1.1.3). Catalysed by homoserine dehydrogenase: hom.
4) L-Homoserine <=> O-Phospho-L-homoserine. ATP + L-Homoserine <=> ADP + O-Phospho-L-homoserine (R01771, EC 2.7.1.39). Catalysed by homoserine kinase: thrB (MMKA1_03020).
5) O-Phospho-L-homoserine <=> L-Threonine. O-Phospho-L-homoserine + H2O <=> L-Threonine + Orthophosphate (R01466, EC 4.2.3.1). Catalysed by threonine synthase: thrC (MMKA1_01400).

Reaction sequence 13:
1) 5-Amino-6-(1-D-ribitylamino)uracil <=> 5-Amino-5-(4-hydroxybenzyl)-6-(D-ribitylimino)-5,6-dihydrouracil. 5-Amino-6-(1-D-ribitylamino)uracil + L-Tyrosine + S-Adenosyl-L-methionine <=> 5-Amino-5-(4-hydroxybenzyl)-6-(D-ribitylimino)-5,6-dihydrouracil + Iminoglycine + L-Methionine + 5'-Deoxyadenosine (R12161, EC 2.5.1.147). Catalysed by 5-amino-6-(D-ribitylamino)uracil---L-tyrosine 4-hydroxyphenyl transferase: cofH (MMKA1_00580), cofH (MMKA1_00590).
2) 5-Amino-5-(4-hydroxybenzyl)-6-(D-ribitylimino)-5,6-dihydrouracil <=> 7,8-Didemethyl-8-hydroxy-5-deazariboflavin. 5-Amino-5-(4-hydroxybenzyl)-6-(D-ribitylimino)-5,6-dihydrouracil + S-Adenosyl-L-methionine <=> 7,8-Didemethyl-8-hydroxy-5-deazariboflavin + Ammonia + L-Methionine + 5'-Deoxyadenosine (R12162, EC 4.3.1.32). Catalysed by 7,8-didemethyl-8-hydroxy-5-deazariboflavin synthase: cofG (MMKA1_09710).
3) New starting compound: (2S)-2-Phospholactate <=> (2S)-Lactyl-2-diphospho-5'-guanosine. (2S)-2-Phospholactate + GTP <=> (2S)-Lactyl-2-diphospho-5'-guanosine + Diphosphate (R09397, EC 2.7.7.68). Catalysed by 2-phospho-L-lactate/phosphoenolpyruvate guanylyltransferase: MMKA1_01220.

The pathway described above: Metabolic pathways - Methanococcus maripaludis KA1
KEGG pathway mmak01100
Class: Pathway map
